One subsystem of model_Lplantarum_diamond_auto (BioSystemsUM/merlinv4_paper), a genome-scale metabolic model of Lactiplantibacillus plantarum WCFS1: 15 reactions and 16 genes.

- D-Ribose + ATP <=> ADP + D-Ribose 5-phosphate in the inside. ATP + D-Ribose <=> ADP + D-Ribose 5-phosphate (EC 2.7.1.15), encoded by lp_3660. KEGG R01051.
- D-Ribose 5-phosphate <=> D-Ribulose 5-phosphate in the inside. D-Ribose 5-phosphate <=> D-Ribulose 5-phosphate (EC 5.3.1.6), encoded by lp_0602. KEGG R01056.
- D-Ribulose 5-phosphate <=> D-Xylulose 5-phosphate in the inside. D-Ribulose 5-phosphate <=> D-Xylulose 5-phosphate (EC 5.1.3.1), encoded by lp_1621. KEGG R01529.
- Sedoheptulose 7-phosphate + D-Glyceraldehyde 3-phosphate <=> D-Xylulose 5-phosphate + D-Ribose 5-phosphate in the inside. Sedoheptulose 7-phosphate + D-Glyceraldehyde 3-phosphate <=> D-Ribose 5-phosphate + D-Xylulose 5-phosphate (EC 2.2.1.1), encoded by lp_3135 or lp_1083 or lp_3538. KEGG R01641.
- alpha-D-Ribose 1-phosphate <=> D-Ribose 5-phosphate in the inside. alpha-D-Ribose 1-phosphate <=> D-Ribose 5-phosphate (EC 5.4.2.7, 5.4.2.2), encoded by lp_0764. KEGG R01057.
- ATP + D-Ribose 5-phosphate <=> AMP + 5-Phospho-alpha-D-ribose 1-diphosphate in the inside. ATP + D-Ribose 5-phosphate <=> AMP + 5-Phospho-alpha-D-ribose 1-diphosphate (EC 2.7.6.1), encoded by lp_0471 or lp_2166. KEGG R01049.
- beta-D-Fructose 6-phosphate + D-Glyceraldehyde 3-phosphate <=> D-Xylulose 5-phosphate + D-Erythrose 4-phosphate in the inside. beta-D-Fructose 6-phosphate + D-Glyceraldehyde 3-phosphate <=> D-Erythrose 4-phosphate + D-Xylulose 5-phosphate (EC 2.2.1.1), encoded by lp_1083 or lp_3135 or lp_3538. KEGG R01830.
- Sedoheptulose 7-phosphate + D-Glyceraldehyde 3-phosphate <=> beta-D-Fructose 6-phosphate + D-Erythrose 4-phosphate in the inside. Sedoheptulose 7-phosphate + D-Glyceraldehyde 3-phosphate <=> D-Erythrose 4-phosphate + beta-D-Fructose 6-phosphate (EC 2.2.1.2), encoded by lp_3539. KEGG R01827.
- ATP + beta-D-Fructose 6-phosphate <=> beta-D-Fructose 1,6-bisphosphate + ADP in the inside. ATP + beta-D-Fructose 6-phosphate <=> ADP + beta-D-Fructose 1,6-bisphosphate (EC 2.7.1.11), encoded by lp_1898. KEGG R04779.
- alpha-D-Glucose 6-phosphate <=> beta-D-Fructose 6-phosphate in the inside. alpha-D-Glucose 6-phosphate <=> beta-D-Fructose 6-phosphate (EC 5.3.1.9), encoded by lp_2502. KEGG R02740.
- NADP+ + 6-Phospho-D-gluconate <=> H+ + NADPH + D-Ribulose 5-phosphate + CO2 in the inside. 6-Phospho-D-gluconate + NADP+ <=> D-Ribulose 5-phosphate + CO2 + NADPH + H+ (EC 1.1.1.44, 1.1.1.351), encoded by lp_1541 or lp_1251. KEGG R01528.
- alpha-D-Glucose 6-phosphate <=> beta-D-Glucose 6-phosphate in the inside. alpha-D-Glucose 6-phosphate <=> beta-D-Glucose 6-phosphate (EC 5.3.1.9, 5.1.3.15), encoded by lp_2502. KEGG R02739.
- beta-D-Glucose 6-phosphate + NADP+ <=> D-Glucono-1,5-lactone 6-phosphate + H+ + NADPH in the inside. beta-D-Glucose 6-phosphate + NADP+ <=> D-Glucono-1,5-lactone 6-phosphate + NADPH + H+ (EC 1.1.1.49, 1.1.1.363), encoded by lp_2681. KEGG R02736.
- ADP + 2-Deoxy-D-ribose 5-phosphate <=> Deoxyribose + ATP in the inside. 2-Deoxy-D-ribose 5-phosphate + ADP <=> Deoxyribose + ATP (EC 2.7.1.229, 2.7.1.15), encoded by lp_3660. KEGG R02750.
- 2-Deoxy-D-ribose 5-phosphate <=> Acetaldehyde + D-Glyceraldehyde 3-phosphate in the inside. 2-Deoxy-D-ribose 5-phosphate <=> D-Glyceraldehyde 3-phosphate + Acetaldehyde (EC 4.1.2.4), encoded by lp_0497. KEGG R01066.

Subsystem: Pentose phosphate pathway